Oxidative Phosphorylation in an organism or community that the file does not name
Subsystem of iECDH10B_1368 (pascalaldo/bigg_models_data), a genome-scale metabolic model of an organism or community that the file does not name. It holds 49 reactions and 91 genes.

- 4 H+ [periplasm] + Phosphate [cytosol] + ADP [cytosol] <=> H2O [cytosol] + 3 H+ [cytosol] + ATP [cytosol]. ATP synthase (four protons for one ATP) (periplasm) (EC 3.6.3.14), encoded by ((ECDH10B_3923 and ECDH10B_3924 and ECDH10B_3925) and (ECDH10B_3918 and ECDH10B_3919 and ECDH10B_3920 and ECDH10B_3921 and ECDH10B_3922) and ECDH10B_3926) or ((ECDH10B_3923 and ECDH10B_3924 and ECDH10B_3925) and (ECDH10B_3918 and ECDH10B_3919 and ECDH10B_3920 and ECDH10B_3921 and ECDH10B_3922)).
- L-Carnitine + gamma-butyrobetainyl-CoA <=> gamma-butyrobetaine + L-Carnitinyl-CoA in the cytosol. gamma-butyrobetainyl-CoA: carnitine CoA transferase (EC 2.8.3.21), encoded by ECDH10B_0039.
- L-Carnitinyl-CoA <=> D-carnitinyl-CoA in the cytosol. carnitine-CoA racemase (EC 5.1.1), encoded by ECDH10B_0037.
- L-Carnitine + crotonobetainyl-CoA <=> L-Carnitinyl-CoA + crotonobetaine in the cytosol. crotonobetainyl-CoA: carnitine CoA transferase (EC 2.8.3.21), encoded by ECDH10B_0039.
- L-Carnitinyl-CoA <=> H2O + crotonobetainyl-CoA in the cytosol. Carnityl-CoA dehydratse (EC 4.2.1.149), encoded by ECDH10B_0037.
- crotonobetaine + ATP + Coenzyme A => Phosphate + crotonobetainyl-CoA + ADP in the cytosol. Crotonobetaine-CoA Ligase, encoded by ECDH10B_0038.
- L-Carnitine + ATP + Coenzyme A => L-Carnitinyl-CoA + ADP + Phosphate in the cytosol. Carnitine-CoA Ligase, encoded by ECDH10B_0038.
- ATP + D-Carnitine + Coenzyme A => D-carnitinyl-CoA + ADP + Phosphate in the cytosol. D-Carnitine-CoA Ligase, encoded by ECDH10B_0038.
- 0.5 O2 [cytosol] + 2 H+ [cytosol] + Ubiquinol-8 [cytosol] => H2O [cytosol] + Ubiquinone-8 [cytosol] + 2 H+ [periplasm]. cytochrome oxidase bd (ubiquinol-8: 2 protons) (periplasm), encoded by (ECDH10B_1048 and ECDH10B_1049) or (ECDH10B_0799 and ECDH10B_0800).
- 4 H+ [cytosol] + Ubiquinol-8 [cytosol] + 0.5 O2 [cytosol] => H2O [cytosol] + Ubiquinone-8 [cytosol] + 4 H+ [periplasm]. cytochrome oxidase bo3 (ubiquinol-8: 4 protons) (periplasm), encoded by ECDH10B_0385 and ECDH10B_0386 and ECDH10B_0387 and ECDH10B_0388.
- 2 H+ [cytosol] + Formate [periplasm] + Ubiquinone-8 [cytosol] => Ubiquinol-8 [cytosol] + H+ [periplasm] + CO2 [periplasm]. formate dehydrogenase (quinone-8) (periplasm), encoded by (ECDH10B_4082 and ECDH10B_4083 and ECDH10B_1605) or (ECDH10B_1605 and ECDH10B_1606 and ECDH10B_1607).
- Glycerol 3-phosphate + Ubiquinone-8 => Dihydroxyacetone phosphate + Ubiquinol-8 in the cytosol. glycerol-3-phosphate dehydrogenase (ubiquinone-8), encoded by (ECDH10B_2400 and ECDH10B_2401 and ECDH10B_2402) or ECDH10B_3600.
- Ubiquinone-8 [cytosol] + H2O [periplasm] + D-Glucose [periplasm] => D-Gluconate [periplasm] + Ubiquinol-8 [cytosol] + H+ [periplasm]. Glucose dehydrogenase (ubiquinone-8 as acceptor) (periplasm), encoded by ECDH10B_0104 or ECDH10B_0906.
- H2 [cytosol] + 2 H+ [cytosol] + Ubiquinone-8 [cytosol] => Ubiquinol-8 [cytosol] + 2 H+ [periplasm]. hydrogenase (ubiquinone-8: 2 protons) (periplasm), encoded by (ECDH10B_1042 and ECDH10B_1043 and ECDH10B_1044) or (ECDH10B_3171 and ECDH10B_3172 and ECDH10B_3173 and ECDH10B_3174) or (ECDH10B_2887 and ECDH10B_2888 and ECDH10B_2653 and ECDH10B_2890 and ECDH10B_2891 and ECDH10B_2892).
- Ubiquinone-8 + L-Lactate => Ubiquinol-8 + Pyruvate in the cytosol. L-Lactate dehydrogenase (ubiquinone), encoded by ECDH10B_3787 or (ECDH10B_0294 and ECDH10B_0295 and ECDH10B_0296).
- H2O + Ubiquinone-8 + Pyruvate => Ubiquinol-8 + Acetate + CO2 in the cytosol. pyruvate oxidase, encoded by ECDH10B_0941.
- D-Lactate + Ubiquinone-8 => Ubiquinol-8 + Pyruvate in the cytosol. D-lactate dehydrogenase, encoded by ECDH10B_2289.
- 4 H+ [cytosol] + Ubiquinone-8 [cytosol] + Nicotinamide adenine dinucleotide - reduced [cytosol] => 3 H+ [periplasm] + Nicotinamide adenine dinucleotide [cytosol] + Ubiquinol-8 [cytosol]. NADH dehydrogenase (ubiquinone-8 & 3 protons) (periplasm) (EC 1.6.5.3), encoded by ECDH10B_2438 and ECDH10B_2439 and ECDH10B_2440 and ECDH10B_2441 and ECDH10B_2442 and ECDH10B_2443 and ECDH10B_2444 and ECDH10B_2445 and ECDH10B_2446 and ECDH10B_2447 and ECDH10B_2448 and ECDH10B_2449 and ECDH10B_2450.
- H+ + Ubiquinone-8 + Nicotinamide adenine dinucleotide - reduced => Nicotinamide adenine dinucleotide + Ubiquinol-8 in the cytosol. NADH dehydrogenase (ubiquinone-8 ), encoded by ECDH10B_1181.
- H+ + Ubiquinone-8 + Nicotinamide adenine dinucleotide phosphate - reduced => Ubiquinol-8 + Nicotinamide adenine dinucleotide phosphate in the cytosol. NADPH Quinone Reductase (Ubiquinone-8), encoded by ECDH10B_3202.
- Nicotinamide adenine dinucleotide + Nicotinamide adenine dinucleotide phosphate - reduced => Nicotinamide adenine dinucleotide - reduced + Nicotinamide adenine dinucleotide phosphate in the cytosol. NAD transhydrogenase (EC 1.6.1.1, 1.6.1.2, 1.6.1.3), encoded by ECDH10B_4151 or (ECDH10B_1735 and ECDH10B_1736).
- Nitrate [cytosol] + Ubiquinol-8 [cytosol] + 2 H+ [cytosol] => H2O [cytosol] + Nitrite [cytosol] + Ubiquinone-8 [cytosol] + 2 H+ [periplasm]. Nitrate reductase (Ubiquinol-8) (periplasm), encoded by (ECDH10B_1596 and ECDH10B_1597 and ECDH10B_1284 and ECDH10B_1283) or (ECDH10B_1283 and ECDH10B_1284 and ECDH10B_1285 and ECDH10B_1286).
- Nitrite + 5 H+ + 3 Nicotinamide adenine dinucleotide - reduced => 2 H2O + 3 Nicotinamide adenine dinucleotide + Ammonium in the cytosol. nitrite Reductase (NADH) (EC 1.7.1.15, 1.7.1.4), encoded by ECDH10B_3541 and ECDH10B_3542.
- Diphosphate + ATP <=> ADP + Inorganic triphosphate in the cytosol. polyphosphate kinase, encoded by ECDH10B_2667.
- Phosphate + ATP <=> Diphosphate + ADP in the cytosol. polyphosphate kinase, encoded by ECDH10B_2667.
- Ubiquinol-8 + 2 O2 => 2 Superoxide anion + 2 H+ + Ubiquinone-8 in the cytosol. quinol monooxygenase (Ubiquinol-8), encoded by ECDH10B_3203.
- Ubiquinone-8 + Succinate => Ubiquinol-8 + Fumarate in the cytosol. succinate dehydrogenase (irreversible), encoded by ECDH10B_0788 and ECDH10B_0789 and ECDH10B_0790 and ECDH10B_0791.
- Nicotinamide adenine dinucleotide - reduced [cytosol] + 2 H+ [periplasm] + Nicotinamide adenine dinucleotide phosphate [cytosol] => Nicotinamide adenine dinucleotide [cytosol] + 2 H+ [cytosol] + Nicotinamide adenine dinucleotide phosphate - reduced [cytosol]. NAD(P) transhydrogenase (periplasm) (EC 1.6.1.1), encoded by ECDH10B_1735 and ECDH10B_1736.
- Oxidized thioredoxin + H+ + Nicotinamide adenine dinucleotide phosphate - reduced => Reduced thioredoxin + Nicotinamide adenine dinucleotide phosphate in the cytosol. thioredoxin reductase (NADPH) (EC 1.6.4.5, 1.8.1.9), encoded by (ECDH10B_3970 and ECDH10B_0958) or (ECDH10B_0958 and ECDH10B_2750).
- Menaquinol 8 [cytosol] + 0.5 O2 [cytosol] + 2 H+ [cytosol] => H2O [cytosol] + Menaquinone 8 [cytosol] + 2 H+ [periplasm]. cytochrome oxidase bd (menaquinol-8: 2 protons) (periplasm), encoded by ECDH10B_1048 and ECDH10B_1049.
- Menaquinone 8 [cytosol] + 2 H+ [cytosol] + Formate [periplasm] => CO2 [periplasm] + H+ [periplasm] + Menaquinol 8 [cytosol]. Formate Dehydrogenase (menaquinone-8) (periplasm), encoded by (ECDH10B_1605 and ECDH10B_1606 and ECDH10B_1607) or (ECDH10B_4082 and ECDH10B_4083 and ECDH10B_1605).
- Menaquinol 8 + Dimethyl sulfoxide => Menaquinone 8 + Dimethyl sulfide + H2O in the cytosol. Dimethyl sulfoxide reductase (Menaquinol 8), encoded by ECDH10B_1720 and ECDH10B_1721 and ECDH10B_1722 and ECDH10B_1723.
- Menaquinone 8 + Glycerol 3-phosphate => Dihydroxyacetone phosphate + Menaquinol 8 in the cytosol. glycerol-3-phosphate dehydrogenase (menaquinone-8), encoded by ECDH10B_2400 and ECDH10B_2401 and ECDH10B_2402.
- Nitrate [cytosol] + 2 H+ [cytosol] + Menaquinol 8 [cytosol] => Menaquinone 8 [cytosol] + H2O [cytosol] + Nitrite [cytosol] + 2 H+ [periplasm]. Nitrate reductase (Menaquinol-8) (periplasm), encoded by (ECDH10B_1596 and ECDH10B_1597 and ECDH10B_1284 and ECDH10B_1283) or (ECDH10B_1283 and ECDH10B_1284 and ECDH10B_1285 and ECDH10B_1286).
- H2 [cytosol] + Menaquinone 8 [cytosol] + 2 H+ [cytosol] => 2 H+ [periplasm] + Menaquinol 8 [cytosol]. Hydrogenase (menaquinone8: 2 protons) (periplasm), encoded by (ECDH10B_1042 and ECDH10B_1043 and ECDH10B_1044) or (ECDH10B_3171 and ECDH10B_3172 and ECDH10B_3173 and ECDH10B_3174).
- 2 O2 + Menaquinol 8 => 2 Superoxide anion + Menaquinone 8 + 2 H+ in the cytosol. quinol monooxygenase (menaquinol 8), encoded by ECDH10B_3203.
- Menaquinone 8 + L-Lactate => Pyruvate + Menaquinol 8 in the cytosol. L-Lactate dehydrogenase (menaquinone), encoded by ECDH10B_3787 or (ECDH10B_0294 and ECDH10B_0295 and ECDH10B_0296).
- H+ + Trimethylamine N-oxide + Menaquinol 8 => Menaquinone 8 + H2O + trimethylamine in the cytosol. Trimethylamine N-oxide reductase (menaquinol 8), encoded by ECDH10B_1720 and ECDH10B_1722 and ECDH10B_1723.
- Menaquinone 8 + H+ + Nicotinamide adenine dinucleotide - reduced => Nicotinamide adenine dinucleotide + Menaquinol 8 in the cytosol. NADH dehydrogenase (menaquinone-8 & 0 protons), encoded by ECDH10B_1181.
- Trimethylamine N-oxide [periplasm] + H+ [periplasm] + Menaquinol 8 [cytosol] => Menaquinone 8 [cytosol] + trimethylamine [periplasm] + H2O [periplasm]. Trimethylamine N-oxide reductase (menaquinol 8) (periplasm), encoded by ECDH10B_1068 and ECDH10B_1069.
- Menaquinone 8 [cytosol] + 4 H+ [cytosol] + Nicotinamide adenine dinucleotide - reduced [cytosol] => Nicotinamide adenine dinucleotide [cytosol] + 3 H+ [periplasm] + Menaquinol 8 [cytosol]. NADH dehydrogenase (menaquinone-8 & 3 protons) (periplasm) (EC 1.6.5.3), encoded by ECDH10B_2438 and ECDH10B_2439 and ECDH10B_2440 and ECDH10B_2441 and ECDH10B_2442 and ECDH10B_2443 and ECDH10B_2444 and ECDH10B_2445 and ECDH10B_2446 and ECDH10B_2447 and ECDH10B_2448 and ECDH10B_2449 and ECDH10B_2450.
- Dimethyl sulfoxide [periplasm] + Menaquinol 8 [cytosol] => Menaquinone 8 [cytosol] + Dimethyl sulfide [periplasm] + H2O [periplasm]. Dimethyl sulfoxide reductase (Menaquinol 8) (periplasm), no gene assigned.
- Menaquinone 8 + H+ + Nicotinamide adenine dinucleotide phosphate - reduced => Menaquinol 8 + Nicotinamide adenine dinucleotide phosphate in the cytosol. NADPH Quinone Reductase (Menaquinone-8), encoded by ECDH10B_3202.
- Glycerol 3-phosphate + 2-Demethylmenaquinone 8 => Dihydroxyacetone phosphate + 2-Demethylmenaquinol 8 in the cytosol. glycerol-3-phosphate dehydrogenase (demethylmenaquinone-8) (EC 1.1.99.5), encoded by ECDH10B_2400 and ECDH10B_2401 and ECDH10B_2402.
- Trimethylamine N-oxide [periplasm] + 2-Demethylmenaquinol 8 [cytosol] + H+ [periplasm] => 2-Demethylmenaquinone 8 [cytosol] + trimethylamine [periplasm] + H2O [periplasm]. Trimethylamine N-oxide reductase (demethylmenaquinol 8) (periplasm), encoded by ECDH10B_1068 and ECDH10B_1069.
- H2 [cytosol] + 2 H+ [cytosol] + 2-Demethylmenaquinone 8 [cytosol] => 2-Demethylmenaquinol 8 [cytosol] + 2 H+ [periplasm]. Hydrogenase (Demethylmenaquinone-8: 2 protons) (periplasm) (EC 1.18.99.1), encoded by (ECDH10B_1042 and ECDH10B_1043 and ECDH10B_1044) or (ECDH10B_3171 and ECDH10B_3172 and ECDH10B_3173 and ECDH10B_3174).
- 2-Demethylmenaquinone 8 [cytosol] + 4 H+ [cytosol] + Nicotinamide adenine dinucleotide - reduced [cytosol] => Nicotinamide adenine dinucleotide [cytosol] + 2-Demethylmenaquinol 8 [cytosol] + 3 H+ [periplasm]. NADH dehydrogenase (demethylmenaquinone-8 & 3 protons) (periplasm) (EC 1.6.5.3), encoded by ECDH10B_2438 and ECDH10B_2439 and ECDH10B_2440 and ECDH10B_2441 and ECDH10B_2442 and ECDH10B_2443 and ECDH10B_2444 and ECDH10B_2445 and ECDH10B_2446 and ECDH10B_2447 and ECDH10B_2448 and ECDH10B_2449 and ECDH10B_2450.
- 2-Demethylmenaquinone 8 + H+ + Nicotinamide adenine dinucleotide - reduced => Nicotinamide adenine dinucleotide + 2-Demethylmenaquinol 8 in the cytosol. NADH dehydrogenase (demethylmenaquinone-8 & 0 protons), encoded by ECDH10B_1181.
- 2-Demethylmenaquinone 8 + H+ + Nicotinamide adenine dinucleotide phosphate - reduced => 2-Demethylmenaquinol 8 + Nicotinamide adenine dinucleotide phosphate in the cytosol. NADPH Quinone Reductase (2-Demethylmenaquinone-8), encoded by ECDH10B_3202.